One subsystem of Path2Models BMID000000141087, a genome-scale metabolic model of Streptococcus salivarius (strain CCHSS3): 2 reactions and 3 genes.
The model assigns no subsystems; reactions are grouped by the KEGG pathway of their KEGG reaction, so a group may be only a fragment of its pathway. Arrows are two-way because the pipeline did not curate directions.

- H(+) + NADH(2-) + acetyl-CoA(4-) <=> CoA + acetaldehyde + NAD(+) in the intracellular. acetaldehyde:NAD+ oxidoreductase (CoA-acetylating) (EC 1.2.1.10), encoded by SALIVB_2019 or MetaCyc_GI6B_1984_MONOMER.
- 2-Hydroxy-5-methyl-cis,cis-muconate <=> 5-methyl-2-oxo-3-hexene-1,6-dioate in the intracellular. 2-Hydroxy-5-methyl-cis,cis-muconate 2-Oxo-5-methyl-cis-muconate isomerase (EC 5.3.2.-), encoded by SALIVB_1114.

Genes: SALIVB_2019, MetaCyc_GI6B_1984_MONOMER, SALIVB_1114

Subsystem: Xylene degradation